A KEGG organism pathway
Organism: Pengzhenrongella sicca (Prokaryotes > Bacteria > Actinomycetota > Pengzhenrongella) (part 4 of 7)
The steps and any description are KEGG's general ones. This genome's genes are matched to them by orthology.

Reaction sequence 61 (genes listed for only part of it)
4. Adenosine <=> Inosine. Adenosine + H2O <=> Inosine + Ammonia (R01560, EC 3.5.4.4). Catalysed by adenosine deaminase: J4E96_15840, J4E96_17670; purine-nucleoside/S-methyl-5'-thioadenosine phosphorylase / adenosine deaminase: J4E96_06785.
5. Inosine <=> Hypoxanthine. Inosine + Orthophosphate <=> Hypoxanthine + alpha-D-Ribose 1-phosphate (R01863, EC 2.4.2.1). Catalysed by purine-nucleoside phosphorylase: J4E96_15830; purine-nucleoside phosphorylase: J4E96_00310; purine-nucleoside/S-methyl-5'-thioadenosine phosphorylase / adenosine deaminase: J4E96_06785.
6. Hypoxanthine <=> Xanthine. Reaction R01768 or R01769. No gene is listed for this step.
7. Xanthine <=> Urate. Reaction R02103 or R02107. No gene is listed for this step.

Reaction sequence 62
1. Chorismate <=> Prephenate (R01715, EC 5.4.99.5). Catalysed by chorismate mutase: J4E96_05725.
2. Prephenate <=> Phenylpyruvate. Prephenate <=> Phenylpyruvate + H2O + CO2 (R01373, EC 4.2.1.51). Catalysed by prephenate dehydratase: pheA (J4E96_00500).
3. Phenylpyruvate <=> L-Phenylalanine. L-Phenylalanine + 2-Oxoglutarate <=> Phenylpyruvate + L-Glutamate (R00694, EC 2.6.1.1, 2.6.1.9). Catalysed by aspartate aminotransferase: J4E96_17645; histidinol-phosphate aminotransferase: J4E96_06870, hisC.

Reaction sequence 63
1. Chorismate <=> Prephenate. Reaction R01715 (J4E96_05725), as in step 1 of reaction sequence 62.
2. Prephenate <=> 3-(4-Hydroxyphenyl)pyruvate. Prephenate + NAD+ <=> 3-(4-Hydroxyphenyl)pyruvate + CO2 + NADH + H+ (R01728, EC 1.3.1.12). Catalysed by prephenate dehydrogenase: J4E96_09615.
3. 3-(4-Hydroxyphenyl)pyruvate <=> L-Tyrosine. L-Tyrosine + 2-Oxoglutarate <=> 3-(4-Hydroxyphenyl)pyruvate + L-Glutamate (R00734, EC 2.6.1.1, 2.6.1.9). Catalysed by aspartate aminotransferase: J4E96_17645; histidinol-phosphate aminotransferase: J4E96_06870, hisC.

Reaction sequence 64 (genes listed for only part of it)
1. L-Glutamate <=> 4-Aminobutanoate. Reaction R00261. No gene is listed for this step.
2. 4-Aminobutanoate <=> Succinate semialdehyde. 4-Aminobutanoate + 2-Oxoglutarate <=> Succinate semialdehyde + L-Glutamate (R01648, EC 2.6.1.19). Catalysed by 4-aminobutyrate aminotransferase / (S)-3-amino-2-methylpropionate transaminase / 5-aminovalerate transaminase: gabT (J4E96_06285).
3. Succinate semialdehyde <=> Succinate. Succinate semialdehyde + NAD+ + H2O <=> Succinate + NADH + H+ (R00713, EC 1.2.1.16). Catalysed by succinate-semialdehyde dehydrogenase / glutarate-semialdehyde dehydrogenase: J4E96_02525, J4E96_06415. Alternatively: Succinate semialdehyde + NADP+ + H2O <=> Succinate + NADPH + H+ (R00714, EC 1.2.1.16, 1.2.1.79). Catalysed by succinate-semialdehyde dehydrogenase / glutarate-semialdehyde dehydrogenase: J4E96_02525, J4E96_06415.

Reaction sequence 65
1. Dimethylallyl diphosphate + Isopentenyl diphosphate <=> Geranyl diphosphate. Dimethylallyl diphosphate + Isopentenyl diphosphate <=> Diphosphate + Geranyl diphosphate (R01658, EC 2.5.1.1). Catalysed by geranylgeranyl diphosphate synthase, type I: J4E96_13320; geranylgeranyl diphosphate synthase, type II: J4E96_01065.
2. Geranyl diphosphate + Isopentenyl diphosphate <=> trans,trans-Farnesyl diphosphate. Geranyl diphosphate + Isopentenyl diphosphate <=> Diphosphate + trans,trans-Farnesyl diphosphate (R02003, EC 2.5.1.10). Catalysed by geranylgeranyl diphosphate synthase, type I: J4E96_13320; geranylgeranyl diphosphate synthase, type II: J4E96_01065.
3. trans,trans-Farnesyl diphosphate + Isopentenyl diphosphate <=> Geranylgeranyl diphosphate. trans,trans-Farnesyl diphosphate + Isopentenyl diphosphate <=> Diphosphate + Geranylgeranyl diphosphate (R02061, EC 2.5.1.29). Catalysed by geranylgeranyl diphosphate synthase, type I: J4E96_13320; geranylgeranyl diphosphate synthase, type II: J4E96_01065.

Reaction sequence 66 (genes listed for only part of it)
1. Tetrahydrofolate <=> 5,10-Methylenetetrahydrofolate. 5,10-Methylenetetrahydrofolate + Glycine + H2O <=> Tetrahydrofolate + L-Serine (R00945, EC 2.1.2.1). Catalysed by glycine hydroxymethyltransferase: J4E96_02870.
2. 5,10-Methylenetetrahydrofolate <=> 5,10-Methenyltetrahydrofolate. 5,10-Methylenetetrahydrofolate + NADP+ <=> 5,10-Methenyltetrahydrofolate + NADPH (R01220, EC 1.5.1.5). Catalysed by methylenetetrahydrofolate dehydrogenase (NADP+) / methenyltetrahydrofolate cyclohydrolase: J4E96_02875.
3. 5,10-Methenyltetrahydrofolate <=> 10-Formyltetrahydrofolate. 5,10-Methenyltetrahydrofolate + H2O <=> 10-Formyltetrahydrofolate + H+ (R01655, EC 3.5.4.9). Catalysed by methylenetetrahydrofolate dehydrogenase (NADP+) / methenyltetrahydrofolate cyclohydrolase: J4E96_02875.
4. 10-Formyltetrahydrofolate <=> Tetrahydrofolate. Reaction R00943. No gene is listed for this step.

Reaction sequence 67 (genes listed for only part of it)
1. Sulfate <=> Adenylyl sulfate. ATP + Sulfate <=> Diphosphate + Adenylyl sulfate (R00529, EC 2.7.7.4). Catalysed by sulfate adenylyltransferase subunit 1: J4E96_02645; sulfate adenylyltransferase subunit 2: cysD (J4E96_02650).
2. Adenylyl sulfate <=> 3'-Phosphoadenylyl sulfate. Reaction R00509. No gene is listed for this step.
3. 3'-Phosphoadenylyl sulfate <=> Sulfite. Thioredoxin + 3'-Phosphoadenylyl sulfate <=> Thioredoxin disulfide + Sulfite + Adenosine 3',5'-bisphosphate (R02021, EC 1.8.4.8). Catalysed by phosphoadenosine phosphosulfate reductase: J4E96_02655.
4. Sulfite <=> Hydrogen sulfide. Hydrogen sulfide + 6 Oxidized ferredoxin + 3 H2O <=> Sulfite + 6 Reduced ferredoxin + 6 H+ (R00859, EC 1.8.7.1). Catalysed by sulfite reductase (ferredoxin): J4E96_02660, J4E96_10115.

Reaction sequence 68 (genes listed for only part of it)
1. Pyruvate <=> (R)-2-Methylmalate. Reaction R07399. No gene is listed for this step.
2. (R)-2-Methylmalate <=> 2-Methylmaleate. (R)-2-Methylmalate <=> 2-Methylmaleate + H2O (R03896, EC 4.2.1.35). Catalysed by 3-isopropylmalate/(R)-2-methylmalate dehydratase large subunit: leuC; 3-isopropylmalate/(R)-2-methylmalate dehydratase small subunit: leuD.
3. 2-Methylmaleate <=> D-erythro-3-Methylmalate. 2-Methylmaleate + H2O <=> D-erythro-3-Methylmalate (R03898, EC 4.2.1.35). Catalysed by 3-isopropylmalate/(R)-2-methylmalate dehydratase large subunit: leuC; 3-isopropylmalate/(R)-2-methylmalate dehydratase small subunit: leuD.
4. D-erythro-3-Methylmalate <=> 2-Oxobutanoate. 2-Oxobutanoate + CO2 + NADH + H+ <=> D-erythro-3-Methylmalate + NAD+ (R00994, EC 1.1.1.85). Catalysed by 3-isopropylmalate dehydrogenase: J4E96_15215.

Reaction sequence 69 (genes listed for only part of it)
1. L-Methionine <=> S-Adenosyl-L-methionine. Reaction R00177 (J4E96_10305), as in step 1 of reaction sequence 22.
2. S-Adenosyl-L-methionine <=> S-Adenosyl-L-homocysteine. Reaction R10404. No gene is listed for this step.
3. S-Adenosyl-L-homocysteine <=> S-Ribosyl-L-homocysteine. S-Adenosyl-L-homocysteine + H2O <=> S-Ribosyl-L-homocysteine + Adenine (R00194, EC 3.2.2.9). Catalysed by adenosylhomocysteine nucleosidase: mtnN (J4E96_04455).
4. S-Ribosyl-L-homocysteine <=> L-Homocysteine. S-Ribosyl-L-homocysteine <=> (S)-4,5-Dihydroxypentane-2,3-dione + L-Homocysteine (R01291, EC 4.4.1.21). Catalysed by S-ribosylhomocysteine lyase: J4E96_04450.
5. L-Homocysteine <=> L-Cystathionine. Reaction R10305. No gene is listed for this step.
6. L-Cystathionine <=> L-Cysteine. Reaction R01001. No gene is listed for this step.

Reaction sequence 70 (genes listed for only part of it)
1. Glycine + NAD+ <=> ADP-5-ethyl-4-methylthiazole-2-carboxylate. Reaction R12026. No gene is listed for this step.
2. ADP-5-ethyl-4-methylthiazole-2-carboxylate <=> 2-(2-Carboxy-4-methylthiazol-5-yl)ethyl phosphate. Reaction R10711. No gene is listed for this step.
3. New starting compound: Aminoimidazole ribotide <=> 4-Amino-2-methyl-5-(phosphooxymethyl)pyrimidine. Reaction R03472. No gene is listed for this step.
4. 4-Amino-2-methyl-5-(phosphooxymethyl)pyrimidine <=> 4-Amino-5-hydroxymethyl-2-methylpyrimidine diphosphate. Reaction R04509 (thiD), as in step 3 of reaction sequence 32.
5. 4-Amino-5-hydroxymethyl-2-methylpyrimidine diphosphate + 2-(2-Carboxy-4-methylthiazol-5-yl)ethyl phosphate <=> Thiamin monophosphate. 4-Amino-5-hydroxymethyl-2-methylpyrimidine diphosphate + 2-(2-Carboxy-4-methylthiazol-5-yl)ethyl phosphate <=> Thiamin monophosphate + Diphosphate + CO2 (R10712, EC 2.5.1.3). Catalysed by thiamine-phosphate pyrophosphorylase: thiE.
6. Thiamin monophosphate <=> Thiamin diphosphate. ATP + Thiamin monophosphate <=> ADP + Thiamin diphosphate (R00617, EC 2.7.4.16). Catalysed by thiamine-monophosphate kinase: J4E96_15050.

Reaction sequence 71
1. Nitrate <=> Nitrite. Nitrite + Acceptor + H2O <=> Nitrate + Reduced acceptor (R00798, EC 1.7.99.-). Catalysed by assimilatory nitrate reductase electron transfer subunit: J4E96_12715; assimilatory nitrate reductase catalytic subunit: J4E96_12720.
2. Nitrite <=> Ammonia. Ammonia + 3 NAD+ + 2 H2O <=> Nitrite + 3 NADH + 3 H+ (R00787, EC 1.7.1.15). Catalysed by nitrite reductase (NADH) large subunit: nirB (J4E96_12745); nitrite reductase (NADH) small subunit: nirD (J4E96_12750).

Reaction sequence 72
1. Starch <=> D-Glucose 1-phosphate. Starch + Orthophosphate <=> Amylose + D-Glucose 1-phosphate (R02111, EC 2.4.1.1). Catalysed by glycogen phosphorylase: glgP (J4E96_15440); 4-alpha-glucanotransferase: malQ (J4E96_05540), malQ (J4E96_07725).
2. D-Glucose 1-phosphate <=> D-Glucose 6-phosphate (R08639, EC 5.4.2.2). Catalysed by phosphoglucomutase: J4E96_00475.

Reaction sequence 73 (genes listed for only part of it)
1. GMP <=> Guanosine. GMP + H2O <=> Guanosine + Orthophosphate (R01227, EC 3.1.3.5). Catalysed by 5'-nucleotidase: J4E96_00715.
2. Guanosine <=> Guanine. Guanosine + Orthophosphate <=> Guanine + alpha-D-Ribose 1-phosphate (R02147, EC 2.4.2.1). Catalysed by purine-nucleoside phosphorylase: J4E96_15830; purine-nucleoside phosphorylase: J4E96_00310; purine-nucleoside/S-methyl-5'-thioadenosine phosphorylase / adenosine deaminase: J4E96_06785.
3. Guanine <=> Xanthine. Reaction R01676. No gene is listed for this step.
4. Xanthine <=> Urate. Reaction R02103 or R02107. No gene is listed for this step.

Further reactions
* Acetoacetyl-[acp] <=> (3R)-3-Hydroxybutanoyl-[acyl-carrier protein]. (3R)-3-Hydroxybutanoyl-[acyl-carrier protein] + NADP+ <=> Acetoacetyl-[acp] + NADPH + H+ (R04533, EC 1.1.1.100). Catalysed by 3-oxoacyl-[acyl-carrier protein] reductase: J4E96_00840, J4E96_02190.
* Butyryl-[acp] + Malonyl-[acyl-carrier protein] <=> 3-Oxohexanoyl-[acp]. Butyryl-[acp] + Malonyl-[acyl-carrier protein] <=> 3-Oxohexanoyl-[acp] + CO2 + Acyl-carrier protein (R04952, EC 2.3.1.179). Catalysed by 3-oxoacyl-[acyl-carrier-protein] synthase II: J4E96_13825.
* 3-Oxohexanoyl-[acp] <=> (3R)-3-Hydroxyhexanoyl-[acyl-carrier protein]. (3R)-3-Hydroxyhexanoyl-[acyl-carrier protein] + NADP+ <=> 3-Oxohexanoyl-[acp] + NADPH + H+ (R04953, EC 1.1.1.100). Catalysed by 3-oxoacyl-[acyl-carrier protein] reductase: J4E96_00840, J4E96_02190.
* Hexanoyl-[acp] + Malonyl-[acyl-carrier protein] <=> 3-Oxooctanoyl-[acp]. Hexanoyl-[acp] + Malonyl-[acyl-carrier protein] <=> 3-Oxooctanoyl-[acp] + CO2 + Acyl-carrier protein (R04957, EC 2.3.1.179). Catalysed by 3-oxoacyl-[acyl-carrier-protein] synthase II: J4E96_13825.
* 3-Oxooctanoyl-[acp] <=> (3R)-3-Hydroxyoctanoyl-[acyl-carrier protein]. (3R)-3-Hydroxyoctanoyl-[acyl-carrier protein] + NADP+ <=> 3-Oxooctanoyl-[acp] + NADPH + H+ (R04536, EC 1.1.1.100). Catalysed by 3-oxoacyl-[acyl-carrier protein] reductase: J4E96_00840, J4E96_02190.
* Octanoyl-[acp] + Malonyl-[acyl-carrier protein] <=> 3-Oxodecanoyl-[acp]. Octanoyl-[acp] + Malonyl-[acyl-carrier protein] <=> 3-Oxodecanoyl-[acp] + CO2 + Acyl-carrier protein (R04960, EC 2.3.1.179). Catalysed by 3-oxoacyl-[acyl-carrier-protein] synthase II: J4E96_13825.
* 3-Oxodecanoyl-[acp] <=> (3R)-3-Hydroxydecanoyl-[acyl-carrier protein]. (3R)-3-Hydroxydecanoyl-[acyl-carrier protein] + NADP+ <=> 3-Oxodecanoyl-[acp] + NADPH (R04534, EC 1.1.1.100). Catalysed by 3-oxoacyl-[acyl-carrier protein] reductase: J4E96_00840, J4E96_02190.
* Decanoyl-[acp] + Malonyl-[acyl-carrier protein] <=> 3-Oxododecanoyl-[acp]. Decanoyl-[acp] + Malonyl-[acyl-carrier protein] <=> 3-Oxododecanoyl-[acp] + CO2 + Acyl-carrier protein (R04963, EC 2.3.1.179). Catalysed by 3-oxoacyl-[acyl-carrier-protein] synthase II: J4E96_13825.
* 3-Oxododecanoyl-[acp] <=> (3R)-3-Hydroxydodecanoyl-[acyl-carrier protein]. (3R)-3-Hydroxydodecanoyl-[acyl-carrier protein] + NADP+ <=> 3-Oxododecanoyl-[acp] + NADPH + H+ (R04964, EC 1.1.1.100). Catalysed by 3-oxoacyl-[acyl-carrier protein] reductase: J4E96_00840, J4E96_02190.
* Dodecanoyl-[acyl-carrier protein] + Malonyl-[acyl-carrier protein] <=> 3-Oxotetradecanoyl-[acp]. Dodecanoyl-[acyl-carrier protein] + Malonyl-[acyl-carrier protein] <=> 3-Oxotetradecanoyl-[acp] + CO2 + Acyl-carrier protein (R04726, EC 2.3.1.179). Catalysed by 3-oxoacyl-[acyl-carrier-protein] synthase II: J4E96_13825.
* 3-Oxotetradecanoyl-[acp] <=> (3R)-3-Hydroxytetradecanoyl-[acyl-carrier protein]. (3R)-3-Hydroxytetradecanoyl-[acyl-carrier protein] + NADP+ <=> 3-Oxotetradecanoyl-[acp] + NADPH + H+ (R04566, EC 1.1.1.100). Catalysed by 3-oxoacyl-[acyl-carrier protein] reductase: J4E96_00840, J4E96_02190.
* Tetradecanoyl-[acp] + Malonyl-[acyl-carrier protein] <=> 3-Oxohexadecanoyl-[acp]. Tetradecanoyl-[acp] + Malonyl-[acyl-carrier protein] <=> 3-Oxohexadecanoyl-[acp] + CO2 + Acyl-carrier protein (R04968, EC 2.3.1.179). Catalysed by 3-oxoacyl-[acyl-carrier-protein] synthase II: J4E96_13825.
* 3-Oxohexadecanoyl-[acp] <=> (3R)-3-Hydroxypalmitoyl-[acyl-carrier protein]. (3R)-3-Hydroxypalmitoyl-[acyl-carrier protein] + NADP+ <=> 3-Oxohexadecanoyl-[acp] + NADPH + H+ (R04543, EC 1.1.1.100). Catalysed by 3-oxoacyl-[acyl-carrier protein] reductase: J4E96_00840, J4E96_02190.
* 3-Oxopropanoate <=> 3-Hydroxypropanoate. 3-Hydroxypropanoate + NADP+ <=> 3-Oxopropanoate + NADPH + H+ (R09289, EC 1.1.1.-). Catalysed by 3-hydroxypropanoate dehydrogenase: J4E96_02450.
* Propanoyl-CoA <=> (S)-Methylmalonyl-CoA. ATP + Propanoyl-CoA + HCO3- <=> ADP + Orthophosphate + (S)-Methylmalonyl-CoA (R01859, EC 6.4.1.3). Catalysed by acetyl-CoA/propionyl-CoA/long-chain acyl-CoA carboxylase, biotin carboxylase, biotin carboxyl carrier protein: J4E96_15795; propionyl-CoA/long-chain acyl-CoA carboxylase carboxyl transferase subunit: J4E96_15750.
* Long-chain trans-2-enoyl-[acyl-carrier protein] => Long-chain acyl-[acyl-carrier protein]. Long-chain acyl-[acyl-carrier protein] + NAD+ <=> Long-chain trans-2-enoyl-[acyl-carrier protein] + NADH + H+ (R13261, EC 1.3.1.118). Catalysed by meromycolic acid enoyl-[acyl-carrier protein] reductase: fabI (J4E96_07270).
* Very-long-chain trans-2-enoyl-[acyl-carrier protein] => Very-long-chain acyl-[acyl-carrier protein]. Very-long-chain acyl-[acyl-carrier protein] + NAD+ <=> Very-long-chain trans-2-enoyl-[acyl-carrier protein] + NADH + H+ (R13265, EC 1.3.1.118). Catalysed by meromycolic acid enoyl-[acyl-carrier protein] reductase: fabI.
* Ultra-long-chain mono-unsaturated trans-2-enoyl-[acyl-carrier protein] <=> Ultra-long-chain mono-unsaturated acyl-[acyl-carrier protein]. Ultra-long-chain mono-unsaturated acyl-[acyl-carrier protein] + NAD+ <=> Ultra-long-chain mono-unsaturated trans-2-enoyl-[acyl-carrier protein] + NADH + H+ (R13269, EC 1.3.1.118). Catalysed by meromycolic acid enoyl-[acyl-carrier protein] reductase: fabI.
* Ultra-long-chain di-unsaturated trans-2-enoyl-[acyl-carrier protein] <=> Ultra-long-chain di-unsaturated acyl-[acyl-carrier protein]. Ultra-long-chain di-unsaturated acyl-[acyl-carrier protein] + NAD+ <=> Ultra-long-chain di-unsaturated trans-2-enoyl-[acyl-carrier protein] + NADH + H+ (R13273, EC 1.3.1.118). Catalysed by meromycolic acid enoyl-[acyl-carrier protein] reductase: fabI.
* Catechol <=> 2-Hydroxymuconate semialdehyde. Catechol + Oxygen <=> 2-Hydroxymuconate semialdehyde (R00816, EC 1.13.11.2). Catalysed by catechol 2,3-dioxygenase: J4E96_14150.
* Acetaldehyde <=> Acetyl-CoA. Acetaldehyde + CoA + NAD+ <=> Acetyl-CoA + NADH + H+ (R00228, EC 1.2.1.10). Catalysed by acetaldehyde dehydrogenase / alcohol dehydrogenase: adhE (J4E96_15705).
* 4-Methylcatechol <=> 2-Hydroxy-5-methyl-cis,cis-muconic semialdehyde. 4-Methylcatechol + Oxygen <=> 2-Hydroxy-5-methyl-cis,cis-muconic semialdehyde (R05295, EC 1.13.11.2). Catalysed by catechol 2,3-dioxygenase: J4E96_14150.
* OPC8-CoA <=> trans-2-Enoyl-OPC8-CoA. OPC8-CoA + FAD <=> trans-2-Enoyl-OPC8-CoA + FADH2 (R07888, EC 1.3.3.6). Catalysed by acyl-CoA oxidase: J4E96_00855.
* 3-Oxo-OPC8-CoA <=> OPC6-CoA. OPC6-CoA + Acetyl-CoA <=> CoA + 3-Oxo-OPC8-CoA (R07891, EC 2.3.1.16). Catalysed by acetyl-CoA acyltransferase: J4E96_13110.
* OPC6-CoA <=> trans-2-Enoyl-OPC6-CoA. OPC6-CoA + FAD <=> trans-2-Enoyl-OPC6-CoA + FADH2 (R07892, EC 1.3.3.6). Catalysed by acyl-CoA oxidase: J4E96_00855.
* 3-Oxo-OPC6-CoA <=> OPC4-CoA. OPC4-CoA + Acetyl-CoA <=> CoA + 3-Oxo-OPC6-CoA (R07895, EC 2.3.1.16). Catalysed by acetyl-CoA acyltransferase: J4E96_13110.
* OPC4-CoA <=> trans-2-Enoyl-OPC4-CoA. OPC4-CoA + FAD <=> trans-2-Enoyl-OPC4-CoA + FADH2 (R07896, EC 1.3.3.6). Catalysed by acyl-CoA oxidase: J4E96_00855.
* 3-Oxo-OPC4-CoA <=> (+)-7-Isojasmonic acid CoA. (+)-7-Isojasmonic acid CoA + Acetyl-CoA <=> CoA + 3-Oxo-OPC4-CoA (R07899, EC 2.3.1.16). Catalysed by acetyl-CoA acyltransferase: J4E96_13110.
* Acetoacetyl-CoA <=> (R)-3-Hydroxybutanoyl-CoA. (R)-3-Hydroxybutanoyl-CoA + NADP+ <=> Acetoacetyl-CoA + NADPH + H+ (R01977, EC 1.1.1.36). Catalysed by acetoacetyl-CoA reductase: fabG (J4E96_04055).
* (R)-3-Hydroxybutanoyl-CoA <=> Crotonoyl-CoA. (R)-3-Hydroxybutanoyl-CoA <=> Crotonoyl-CoA + H2O (R03027, EC 4.2.1.55). Catalysed by 3-hydroxybutyryl-CoA dehydratase: J4E96_04040.
* 2-Oxoglutarate <=> L-Glutamate. L-Glutamate + NADP+ + H2O <=> 2-Oxoglutarate + Ammonia + NADPH + H+ (R00248, EC 1.4.1.13, 1.4.1.3). Catalysed by glutamate dehydrogenase (NAD(P)+): J4E96_04110; glutamate synthase (NADPH) large chain: gltB (J4E96_07610); glutamate synthase (NADPH) small chain: J4E96_07615, J4E96_12505.
* D-Erythrose 4-phosphate + Glycerone phosphate <=> Sedoheptulose 1,7-bisphosphate. Sedoheptulose 1,7-bisphosphate <=> Glycerone phosphate + D-Erythrose 4-phosphate (R01829, EC 4.1.2.13). Catalysed by fructose-bisphosphate aldolase, class II: fbaA, J4E96_08370, J4E96_08895, J4E96_14640.
* 5'-Methylthioadenosine <=> 5-Methylthio-D-ribose. 5'-Methylthioadenosine + H2O <=> Adenine + 5-Methylthio-D-ribose (R01401, EC 3.2.2.9). Catalysed by adenosylhomocysteine nucleosidase: mtnN.
* 5'-Methylthioadenosine <=> S-Methyl-5-thio-D-ribose 1-phosphate. 5'-Methylthioadenosine + Orthophosphate <=> Adenine + S-Methyl-5-thio-D-ribose 1-phosphate (R01402, EC 2.4.2.28). Catalysed by 5'-methylthioadenosine phosphorylase: J4E96_08830; purine-nucleoside/S-methyl-5'-thioadenosine phosphorylase / adenosine deaminase: J4E96_06785.
* Dolichyl phosphate D-mannose + [Protein]-L-serine <=> (Man)1 (Ser/Thr)1. Dolichyl phosphate D-mannose + [Protein]-L-serine <=> Dolichyl phosphate + G13027 (R07620, EC 2.4.1.109). Catalysed by dolichyl-phosphate-mannose-protein mannosyltransferase: J4E96_16615.
* 5-Aminopentanoate <=> 5-Oxopentanoate. 5-Aminopentanoate + 2-Oxoglutarate <=> 5-Oxopentanoate + L-Glutamate (R02274, EC 2.6.1.48). Catalysed by 4-aminobutyrate aminotransferase / (S)-3-amino-2-methylpropionate transaminase / 5-aminovalerate transaminase: gabT.
* 5-Oxopentanoate <=> Glutarate. 5-Oxopentanoate + NAD+ + H2O <=> Glutarate + NADH + H+ (R02401, EC 1.2.1.20). Catalysed by succinate-semialdehyde dehydrogenase / glutarate-semialdehyde dehydrogenase: J4E96_02525, J4E96_06415.
* L-Lysine <=> D-Lysine (R00460, EC 5.1.1.10). Catalysed by amino-acid racemase: J4E96_12485.
* L-2-Aminoadipate <=> 2-Oxoadipate. L-2-Aminoadipate + 2-Oxoglutarate <=> 2-Oxoadipate + L-Glutamate (R01939, EC 2.6.1.39). Catalysed by 2-aminoadipate transaminase: J4E96_12490, J4E96_19980.
* D-Glycerate <=> 2-Phospho-D-glycerate. D-Glycerate + ATP <=> 2-Phospho-D-glycerate + ADP (R08572, EC 2.7.1.165). Catalysed by glycerate 2-kinase: J4E96_13490.
* 2-Phosphoglycolate <=> Glycolate. 2-Phosphoglycolate + H2O <=> Glycolate + Orthophosphate (R01334, EC 3.1.3.18). Catalysed by phosphoglycolate phosphatase: J4E96_06655.
* Glycolate + Oxygen <=> Glyoxylate + Hydrogen peroxide (R00475, EC 1.1.3.15). Catalysed by glycolate dehydrogenase FAD-linked subunit: J4E96_18485.
* Glyoxylate + L-Glutamate <=> 2-Oxoglutarate + Glycine. Glycine + 2-Oxoglutarate <=> Glyoxylate + L-Glutamate (R00372, EC 2.6.1.-). Catalysed by 2-aminoadipate transaminase: J4E96_12490, J4E96_19980.
* Glyoxylate <=> Glycine. L-Alanine + Glyoxylate <=> Pyruvate + Glycine (R00369, EC 2.6.1.-). Catalysed by 2-aminoadipate transaminase: J4E96_12490, J4E96_19980.
* Malonyl-[acp] methyl ester <=> 3-Ketoglutaryl-[acp] methyl ester. Malonyl-[acp] methyl ester + Malonyl-[acyl-carrier protein] <=> 3-Ketoglutaryl-[acp] methyl ester + CO2 + Acyl-carrier protein (R10115, EC 2.3.1.179). Catalysed by 3-oxoacyl-[acyl-carrier-protein] synthase II: J4E96_13825.
* 3-Ketoglutaryl-[acp] methyl ester <=> 3-Hydroxyglutaryl-[acp] methyl ester. 3-Ketoglutaryl-[acp] methyl ester + NADPH + H+ <=> 3-Hydroxyglutaryl-[acp] methyl ester + NADP+ (R10116, EC 1.1.1.100). Catalysed by 3-oxoacyl-[acyl-carrier protein] reductase: J4E96_00840, J4E96_02190.
* Glutaryl-[acp] methyl ester <=> 3-Ketopimeloyl-[acp] methyl ester. Glutaryl-[acp] methyl ester + Malonyl-[acyl-carrier protein] <=> 3-Ketopimeloyl-[acp] methyl ester + CO2 + Acyl-carrier protein (R10119, EC 2.3.1.179). Catalysed by 3-oxoacyl-[acyl-carrier-protein] synthase II: J4E96_13825.
* 3-Ketopimeloyl-[acp] methyl ester <=> 3-Hydroxypimeloyl-[acp] methyl ester. 3-Ketopimeloyl-[acp] methyl ester + NADPH + H+ <=> 3-Hydroxypimeloyl-[acp] methyl ester + NADP+ (R10120, EC 1.1.1.100). Catalysed by 3-oxoacyl-[acyl-carrier protein] reductase: J4E96_00840, J4E96_02190.
* 2-Methoxy-6-all-trans-polyprenyl-1,4-benzoquinol <=> 5-Methoxy-2-methyl-3-(all-trans-polyprenyl)benzene-1,4-diol. S-Adenosyl-L-methionine + 2-Methoxy-6-all-trans-polyprenyl-1,4-benzoquinol <=> S-Adenosyl-L-homocysteine + 5-Methoxy-2-methyl-3-(all-trans-polyprenyl)benzene-1,4-diol (R09737, EC 2.1.1.201). Catalysed by demethylmenaquinone methyltransferase / 2-methoxy-6-polyprenyl-1,4-benzoquinol methylase: J4E96_17850.
* UDP-glucose <=> UDP-glucuronate. UDP-glucose + H2O + 2 NAD+ <=> UDP-glucuronate + 2 NADH + 2 H+ (R00286, EC 1.1.1.22). Catalysed by UDPglucose 6-dehydrogenase: J4E96_17125.
* Xylitol <=> D-Xylulose. Xylitol + NAD+ <=> D-Xylulose + NADH + H+ (R01896, EC 1.1.1.14). Catalysed by L-iditol 2-dehydrogenase: J4E96_10975.
* D-Xylulose <=> D-Xylulose 5-phosphate. ATP + D-Xylulose <=> ADP + D-Xylulose 5-phosphate (R01639, EC 2.7.1.17). Catalysed by xylulokinase: xylB (J4E96_01775), xylB (J4E96_03815).
* N1-(5-Phospho-alpha-D-ribosyl)-5,6-dimethylbenzimidazole <=> alpha-Ribazole. N1-(5-Phospho-alpha-D-ribosyl)-5,6-dimethylbenzimidazole + H2O <=> alpha-Ribazole + Orthophosphate (R04594, EC 3.1.3.73). Catalysed by ribonuclease H / adenosylcobalamin/alpha-ribazole phosphatase: J4E96_13755.
* trans-Cinnamate <=> cis-3-(3-Carboxyethenyl)-3,5-cyclohexadiene-1,2-diol. trans-Cinnamate + Oxygen + NADH + H+ <=> cis-3-(3-Carboxyethenyl)-3,5-cyclohexadiene-1,2-diol + NAD+ (R06783, EC 1.14.12.19). Catalysed by 3-phenylpropionate/trans-cinnamate dioxygenase ferredoxin reductase component: J4E96_00315, J4E96_02825; 3-phenylpropionate/trans-cinnamate dioxygenase ferredoxin component: J4E96_07195.
* 3-Oxoadipyl-CoA <=> Succinyl-CoA. Succinyl-CoA + Acetyl-CoA <=> CoA + 3-Oxoadipyl-CoA (R00829, EC 2.3.1.16). Catalysed by acetyl-CoA acyltransferase: J4E96_13110.
* L-Leucine <=> 4-Methyl-2-oxopentanoate. L-Leucine + 2-Oxoglutarate <=> 4-Methyl-2-oxopentanoate + L-Glutamate (R01090, EC 2.6.1.42). Catalysed by branched-chain amino acid aminotransferase: J4E96_11650, J4E96_15210.
* 4-Methyl-2-oxopentanoate + Thiamin diphosphate <=> 3-Methyl-1-hydroxybutyl-ThPP + CO2 (R07601, EC 1.2.4.4). Catalysed by 2-oxoisovalerate dehydrogenase E1 component subunit alpha: pdhA (J4E96_19655); 2-oxoisovalerate dehydrogenase E1 component subunit beta: J4E96_19650.
* 3-Methyl-1-hydroxybutyl-ThPP + Enzyme N6-(lipoyl)lysine <=> [Dihydrolipoyllysine-residue (2-methylpropanoyl)transferase] S-(3-methylbutanoyl)dihydrolipoyllysine + Thiamin diphosphate (R07602, EC 1.2.4.4). Catalysed by 2-oxoisovalerate dehydrogenase E1 component subunit alpha: pdhA; 2-oxoisovalerate dehydrogenase E1 component subunit beta: J4E96_19650.
* [Dihydrolipoyllysine-residue (2-methylpropanoyl)transferase] S-(3-methylbutanoyl)dihydrolipoyllysine <=> 3-Methylbutanoyl-CoA + Enzyme N6-(dihydrolipoyl)lysine. 3-Methylbutanoyl-CoA + Enzyme N6-(dihydrolipoyl)lysine <=> CoA + [Dihydrolipoyllysine-residue (2-methylpropanoyl)transferase] S-(3-methylbutanoyl)dihydrolipoyllysine (R04097, EC 2.3.1.168). Catalysed by 2-oxoisovalerate dehydrogenase E2 component (dihydrolipoyl transacylase): J4E96_19645.
* L-Galactose <=> L-Galactono-1,4-lactone. L-Galactose + NAD+ <=> L-Galactono-1,4-lactone + NADH + H+ (R07675, EC 1.1.1.122). Catalysed by D-threo-aldose 1-dehydrogenase: J4E96_10775.
* Oxaloacetate <=> L-Aspartate. L-Aspartate + 2-Oxoglutarate <=> Oxaloacetate + L-Glutamate (R00355, EC 2.6.1.1). Catalysed by aspartate aminotransferase: J4E96_17645.
* (6Z,9Z,12Z,15Z,18Z,21Z)-Tetracosahexaenoyl-CoA => (2E,6Z,9Z,12Z,15Z,18Z,21Z)-Tetracosaheptaenoyl-CoA. (6Z,9Z,12Z,15Z,18Z,21Z)-Tetracosahexaenoyl-CoA + Oxygen <=> (2E,6Z,9Z,12Z,15Z,18Z,21Z)-Tetracosaheptaenoyl-CoA + Hydrogen peroxide (R07934, EC 1.3.3.6). Catalysed by acyl-CoA oxidase: J4E96_00855.
* (6Z,9Z,12Z,15Z,18Z)-Tetracosapentaenoyl-CoA => (2E,6Z,9Z,12Z,15Z,18Z)-Tetracosahexaenoyl-CoA. (6Z,9Z,12Z,15Z,18Z)-Tetracosapentaenoyl-CoA + Oxygen <=> (2E,6Z,9Z,12Z,15Z,18Z)-Tetracosahexaenoyl-CoA + Hydrogen peroxide (R07950, EC 1.3.3.6). Catalysed by acyl-CoA oxidase: J4E96_00855.
* Anthraniloyl-CoA <=> 2-Methylquinolin-4-ol. Anthraniloyl-CoA + 2 Malonyl-CoA <=> 2-Methylquinolin-4-ol + 3 CO2 + 3 CoA (R12049, EC 2.3.1.-). Catalysed by acyl carrier protein: J4E96_13820.
* Indoleglycerol phosphate <=> Indole. Indoleglycerol phosphate <=> Indole + D-Glyceraldehyde 3-phosphate (R02340, EC 4.2.1.20). Catalysed by tryptophan synthase alpha chain: J4E96_07600; tryptophan synthase beta chain: trpB.
* Nitrite <=> Nitric oxide. Nitric oxide + H2O + Ferricytochrome c <=> Nitrite + Ferrocytochrome c + H+ (R00783, EC 1.7.2.1). Catalysed by nitrite reductase (NO-forming): J4E96_08660.
* Nitrite <=> Nitric oxide. Nitric oxide + H2O + Oxidized azurin <=> Nitrite + Reduced azurin + H+ (R00785, EC 1.7.2.1). Catalysed by nitrite reductase (NO-forming): J4E96_08660.
* Acetate <=> Acetyl-CoA. ATP + Acetate + CoA <=> AMP + Diphosphate + Acetyl-CoA (R00235, EC 6.2.1.1). Catalysed by acetyl-CoA synthetase: acs (J4E96_01210).
* 5,10-Methylenetetrahydrofolate <=> 5-Methyltetrahydrofolate. 5-Methyltetrahydrofolate + NAD+ <=> 5,10-Methylenetetrahydrofolate + NADH + H+ (R07168, EC 1.5.1.54). Catalysed by methylenetetrahydrofolate reductase (NADH): J4E96_00245.
* 2-Oxo-3-hydroxy-4-phosphobutanoate <=> O-Phospho-4-hydroxy-L-threonine. O-Phospho-4-hydroxy-L-threonine + 2-Oxoglutarate <=> 2-Oxo-3-hydroxy-4-phosphobutanoate + L-Glutamate (R05085, EC 2.6.1.52). Catalysed by phosphoserine aminotransferase: J4E96_16925.
* Pyridoxine phosphate <=> Pyridoxal phosphate. Pyridoxine phosphate + Oxygen <=> Hydrogen peroxide + Pyridoxal phosphate (R00278, EC 1.4.3.5). Catalysed by pyridoxamine 5'-phosphate oxidase: J4E96_15145.
* Thiamin monophosphate <=> Thiamine. Thiamin monophosphate + H2O <=> Thiamine + Orthophosphate (R02135, EC 3.1.3.1, 3.1.3.100). Catalysed by alkaline phosphatase: J4E96_12845; ribosome biogenesis GTPase / thiamine phosphate phosphatase: rsgA (J4E96_00975), rsgA (J4E96_04635).
* Pimeloyl-[acyl-carrier protein] <=> 8-Amino-7-oxononanoate. Pimeloyl-[acyl-carrier protein] + L-Alanine <=> 8-Amino-7-oxononanoate + Acyl-carrier protein + CO2 (R10124, EC 2.3.1.47). Catalysed by 8-amino-7-oxononanoate synthase: J4E96_12810.
* Pimeloyl-CoA <=> 8-Amino-7-oxononanoate. Pimeloyl-CoA + L-Alanine <=> 8-Amino-7-oxononanoate + CoA + CO2 (R03210, EC 2.3.1.47). Catalysed by 8-amino-7-oxononanoate synthase: J4E96_12810.
* L-Threonine <=> 2-Oxobutanoate. L-Threonine <=> 2-Oxobutanoate + Ammonia (R00996, EC 4.3.1.19). Catalysed by threonine dehydratase: J4E96_16225.
* (Gal)1 (GlcNAc)2 (S)1 <=> (Gal)1 (GlcNAc)1 (S)1. G13074 + H2O <=> G01391 + N-Acetyl-D-glucosamine (R07809, EC 3.2.1.52). Catalysed by hexosaminidase: J4E96_16620.
* (Gal)1 (GlcNAc)2 (S)2 <=> (Gal)1 (GlcNAc)1 (S)1. G13073 + H2O <=> G01391 + N-Acetyl-D-glucosamine 6-sulfate (R07810, EC 3.2.1.52). Catalysed by hexosaminidase: J4E96_16620.

This pathway is Metabolic pathways - Pengzhenrongella sicca.
KEGG pathway psic01100
